# Cardiolipin Biosynthesis CL(22:5(4Z,7Z,10Z,13Z,16Z)/18:0/20:4(5Z,8Z,11Z,14Z)/16:0) (SMP0319339)

Organism: Mus musculus
Category: Metabolite Pathway / Metabolic

## Summary
Cardiolipin (CL) is an important component of the inner mitochondrial membrane where it constitutes about 20% of the total lipid composition. It is essential for the optimal function of numerous enzymes that are involved in mitochondrial energy metabolism (Wikipedia). Cardiolipin biosynthesis occurs mainly in the mitochondria, but there also exists an alternative synthesis route for CDP-diacylglycerol that takes place in the endoplasmic reticulum. This second route may supplement this pathway. All membrane-localized enzymes are coloured dark green in the image. First, dihydroxyacetone phosphate (or glycerone phosphate) from glycolysis is used by the cytosolic enzyme glycerol-3-phosphate dehydrogenase [NAD(+)] to synthesize sn-glycerol 3-phosphate. Second, the mitochondrial outer membrane enzyme glycerol-3-phosphate acyltransferase esterifies an acyl-group to the sn-1 position of sn-glycerol 3-phosphate to form 1-acyl-sn-glycerol 3-phosphate (lysophosphatidic acid or LPA). Third, the enzyme 1-acyl-sn-glycerol-3-phosphate acyltransferase converts LPA into phosphatidic acid (PA or 1,2-diacyl-sn-glycerol 3-phosphate) by esterifying an acyl-group to the sn-2 position of the glycerol backbone. PA is then transferred to the inner mitochondrial membrane to continue cardiolipin synthesis. Fourth, magnesium-dependent phosphatidate cytidylyltransferase catalyzes the conversion of PA into CDP-diacylglycerol. Fifth, CDP-diacylglycerol--glycerol-3-phosphate 3-phosphatidyltransferase synthesizes phosphatidylglycerophosphate (PGP). Sixth, phosphatidylglycerophosphatase and protein-tyrosine phosphatase dephosphorylates PGP to form phosphatidylglycerol (PG). Last, cardiolipin synthase catalyzes the synthesis of cardiolipin by transferring a phosphatidyl group from a second CDP-diacylglycerol to PG. It requires a divalent metal cation cofactor.

## Proteins
Glycerol-3-phosphate dehydrogenase [NAD(+)], cytoplasmic (Gpd1, P13707); Glycerol-3-phosphate dehydrogenase [NAD(+)], cytoplasmic (Gpd1, Q5DTS5); 1-Acyl-sn-glycerol-3-phosphate acyltransferase epsilon (Agpat5, Q9D1E8); 1-acyl-sn-glycerol-3-phosphate acyltransferase epsilon (Agpat5, Q8CGN6); Phosphatidate cytidylyltransferase 2 (Cds2, Q99L43); Phosphatidate cytidylyltransferase 2 (Cds2, Q6NSU1); CDP-diacylglycerol--glycerol-3-phosphate 3-phosphatidyltransferase, mitochondrial (Pgs1, Q8BHF7); CDP-diacylglycerol--glycerol-3-phosphate 3-phosphatidyltransferase, mitochondrial (Pgs1, Q8R4R7); Phosphatidylglycerophosphatase and protein-tyrosine phosphatase 1 (Ptpmt1, Q66GT5); Phosphatidylglycerophosphatase and protein-tyrosine phosphatase 1 (Ptpmt1, Q9D622); Glycerol-3-phosphate acyltransferase; Cardiolipin synthase

## Genes in the diagram
Gpam, Crls1

## Metabolites
CDP-DG(20:4(5Z,8Z,11Z,14Z)/16:0); CDP-DG(22:5(4Z,7Z,10Z,13Z,16Z)/18:0); Coenzyme A; Cytidine monophosphate; Cytidine triphosphate; Dihydroxyacetone phosphate; Glycerol 3-phosphate; Hydrogen Ion; LysoPA(22:5(4Z,7Z,10Z,13Z,16Z)/0:0); NAD; NADH; Osbondoyl-CoA; PA(22:5(4Z,7Z,10Z,13Z,16Z)/18:0); PG(16:0/16:0); PGP(22:5(4Z,7Z,10Z,13Z,16Z)/18:0); Phosphate; Pyrophosphate; Stearoyl-CoA; Water

## Reactions among these elements
1. Dihydroxyacetone phosphate + NADH => Glycerol 3-phosphate + NAD; catalyst: Glycerol-3-phosphate dehydrogenase [NAD(+)], cytoplasmic (Gpd1)
2. Osbondoyl-CoA + Glycerol 3-phosphate => Coenzyme A + LysoPA(22:5(4Z,7Z,10Z,13Z,16Z)/0:0); catalyst: Glycerol-3-phosphate acyltransferase (Gpam)
3. LysoPA(22:5(4Z,7Z,10Z,13Z,16Z)/0:0) + Stearoyl-CoA => PA(22:5(4Z,7Z,10Z,13Z,16Z)/18:0) + Coenzyme A; catalyst: 1-Acyl-sn-glycerol-3-phosphate acyltransferase epsilon (Agpat5)
4. Cytidine triphosphate + PA(22:5(4Z,7Z,10Z,13Z,16Z)/18:0) => Pyrophosphate + CDP-DG(22:5(4Z,7Z,10Z,13Z,16Z)/18:0); catalyst: Phosphatidate cytidylyltransferase 2 (Cds2)
5. CDP-DG(22:5(4Z,7Z,10Z,13Z,16Z)/18:0) + Glycerol 3-phosphate => PGP(22:5(4Z,7Z,10Z,13Z,16Z)/18:0) + Cytidine monophosphate; catalyst: CDP-diacylglycerol--glycerol-3-phosphate 3-phosphatidyltransferase, mitochondrial (Pgs1)

## References
PMID 3027100, PMID 3755721, PMID 3015943, PMID 1721057, PMID 16682971, PMID 16141072